Cardiolipin synthase (CRLS1, UniProt Q9UJA2) (part 15 of 108)

Organism: Homo sapiens

Reactions catalysed:
PG(18:1(9Z)/22:5(4Z,7Z,10Z,13Z,16Z)) + CDP-DG(22:6(4Z,7Z,10Z,13Z,16Z,19Z)/18:1(11Z)) => CL(18:1(9Z)/22:5(4Z,7Z,10Z,13Z,16Z)/22:6(4Z,7Z,10Z,13Z,16Z,19Z)/18:1(11Z)) + Cytidine monophosphate
PG(18:1(9Z)/22:5(4Z,7Z,10Z,13Z,16Z)) + CDP-DG(22:6(4Z,7Z,10Z,13Z,16Z,19Z)/18:1(9Z)) => CL(18:1(9Z)/22:5(4Z,7Z,10Z,13Z,16Z)/22:6(4Z,7Z,10Z,13Z,16Z,19Z)/18:1(9Z)) + Cytidine monophosphate
PG(18:1(9Z)/22:5(4Z,7Z,10Z,13Z,16Z)) + CDP-DG(22:6(4Z,7Z,10Z,13Z,16Z,19Z)/22:5(4Z,7Z,10Z,13Z,16Z)) => CL(18:1(9Z)/22:5(4Z,7Z,10Z,13Z,16Z)/22:6(4Z,7Z,10Z,13Z,16Z,19Z)/22:5(4Z,7Z,10Z,13Z,16Z)) + Cytidine monophosphate
PG(18:1(9Z)/22:5(4Z,7Z,10Z,13Z,16Z)) + CDP-DG(22:6(4Z,7Z,10Z,13Z,16Z,19Z)/22:5(7Z,10Z,13Z,16Z,19Z)) => CL(18:1(9Z)/22:5(4Z,7Z,10Z,13Z,16Z)/22:6(4Z,7Z,10Z,13Z,16Z,19Z)/22:5(7Z,10Z,13Z,16Z,19Z)) + Cytidine monophosphate
PG(18:1(9Z)/22:5(4Z,7Z,10Z,13Z,16Z)) + CDP-DG(22:6(4Z,7Z,10Z,13Z,16Z,19Z)/22:6(4Z,7Z,10Z,13Z,16Z,19Z)) => CL(18:1(9Z)/22:5(4Z,7Z,10Z,13Z,16Z)/22:6(4Z,7Z,10Z,13Z,16Z,19Z)/22:6(4Z,7Z,10Z,13Z,16Z,19Z)) + Cytidine monophosphate
PG(18:1(9Z)/22:5(7Z,10Z,13Z,16Z,19Z)) + CDP-DG(18:1(9Z)/22:5(7Z,10Z,13Z,16Z,19Z)) => CL(18:1(9Z)/22:5(7Z,10Z,13Z,16Z,19Z)/18:1(9Z)/22:5(7Z,10Z,13Z,16Z,19Z)) + Cytidine monophosphate
PG(18:1(9Z)/22:5(7Z,10Z,13Z,16Z,19Z)) + CDP-DG(18:1(9Z)/22:6(4Z,7Z,10Z,13Z,16Z,19Z)) => CL(18:1(9Z)/22:5(7Z,10Z,13Z,16Z,19Z)/18:1(9Z)/22:6(4Z,7Z,10Z,13Z,16Z,19Z)) + Cytidine monophosphate
PG(18:1(9Z)/22:5(7Z,10Z,13Z,16Z,19Z)) + CDP-DG(18:2(9Z,12Z)/18:1(11Z)) => CL(18:1(9Z)/22:5(7Z,10Z,13Z,16Z,19Z)/18:2(9Z,12Z)/18:1(11Z)) + Cytidine monophosphate
PG(18:1(9Z)/22:5(7Z,10Z,13Z,16Z,19Z)) + CDP-DG(18:2(9Z,12Z)/18:1(9Z)) => CL(18:1(9Z)/22:5(7Z,10Z,13Z,16Z,19Z)/18:2(9Z,12Z)/18:1(9Z)) + Cytidine monophosphate
PG(18:1(9Z)/22:5(7Z,10Z,13Z,16Z,19Z)) + CDP-DG(18:2(9Z,12Z)/18:2(9Z,12Z)) => CL(18:1(9Z)/22:5(7Z,10Z,13Z,16Z,19Z)/18:2(9Z,12Z)/18:2(9Z,12Z)) + Cytidine monophosphate
PG(18:1(9Z)/22:5(7Z,10Z,13Z,16Z,19Z)) + CDP-DG(18:2(9Z,12Z)/22:5(4Z,7Z,10Z,13Z,16Z)) => CL(18:1(9Z)/22:5(7Z,10Z,13Z,16Z,19Z)/18:2(9Z,12Z)/22:5(4Z,7Z,10Z,13Z,16Z)) + Cytidine monophosphate
PG(18:1(9Z)/22:5(7Z,10Z,13Z,16Z,19Z)) + CDP-DG(18:2(9Z,12Z)/22:5(7Z,10Z,13Z,16Z,19Z)) => CL(18:1(9Z)/22:5(7Z,10Z,13Z,16Z,19Z)/18:2(9Z,12Z)/22:5(7Z,10Z,13Z,16Z,19Z)) + Cytidine monophosphate
PG(18:1(9Z)/22:5(7Z,10Z,13Z,16Z,19Z)) + CDP-DG(20:4(5Z,8Z,11Z,14Z)/18:1(11Z)) => CL(18:1(9Z)/22:5(7Z,10Z,13Z,16Z,19Z)/20:4(5Z,8Z,11Z,14Z)/18:1(11Z)) + Cytidine monophosphate
PG(18:1(9Z)/22:5(7Z,10Z,13Z,16Z,19Z)) + CDP-DG(20:4(5Z,8Z,11Z,14Z)/18:1(9Z)) => CL(18:1(9Z)/22:5(7Z,10Z,13Z,16Z,19Z)/20:4(5Z,8Z,11Z,14Z)/18:1(9Z)) + Cytidine monophosphate
PG(18:1(9Z)/22:5(7Z,10Z,13Z,16Z,19Z)) + CDP-DG(20:4(5Z,8Z,11Z,14Z)/20:4(5Z,8Z,11Z,14Z)) => CL(18:1(9Z)/22:5(7Z,10Z,13Z,16Z,19Z)/20:4(5Z,8Z,11Z,14Z)/20:4(5Z,8Z,11Z,14Z)) + Cytidine monophosphate
PG(18:1(9Z)/22:5(7Z,10Z,13Z,16Z,19Z)) + CDP-DG(20:4(5Z,8Z,11Z,14Z)/22:5(4Z,7Z,10Z,13Z,16Z)) => CL(18:1(9Z)/22:5(7Z,10Z,13Z,16Z,19Z)/20:4(5Z,8Z,11Z,14Z)/22:5(4Z,7Z,10Z,13Z,16Z)) + Cytidine monophosphate
PG(18:1(9Z)/22:5(7Z,10Z,13Z,16Z,19Z)) + CDP-DG(20:4(5Z,8Z,11Z,14Z)/22:5(7Z,10Z,13Z,16Z,19Z)) => CL(18:1(9Z)/22:5(7Z,10Z,13Z,16Z,19Z)/20:4(5Z,8Z,11Z,14Z)/22:5(7Z,10Z,13Z,16Z,19Z)) + Cytidine monophosphate
PG(18:1(9Z)/22:5(7Z,10Z,13Z,16Z,19Z)) + CDP-DG(22:5(4Z,7Z,10Z,13Z,16Z)/16:0) => CL(18:1(9Z)/22:5(7Z,10Z,13Z,16Z,19Z)/22:5(4Z,7Z,10Z,13Z,16Z)/16:0) + Cytidine monophosphate
PG(18:1(9Z)/22:5(7Z,10Z,13Z,16Z,19Z)) + CDP-DG(22:5(4Z,7Z,10Z,13Z,16Z)/16:1(9Z)) => CL(18:1(9Z)/22:5(7Z,10Z,13Z,16Z,19Z)/22:5(4Z,7Z,10Z,13Z,16Z)/16:1(9Z)) + Cytidine monophosphate
PG(18:1(9Z)/22:5(7Z,10Z,13Z,16Z,19Z)) + CDP-DG(22:5(4Z,7Z,10Z,13Z,16Z)/18:0) => CL(18:1(9Z)/22:5(7Z,10Z,13Z,16Z,19Z)/22:5(4Z,7Z,10Z,13Z,16Z)/18:0) + Cytidine monophosphate
PG(18:1(9Z)/22:5(7Z,10Z,13Z,16Z,19Z)) + CDP-DG(22:5(4Z,7Z,10Z,13Z,16Z)/18:1(11Z)) => CL(18:1(9Z)/22:5(7Z,10Z,13Z,16Z,19Z)/22:5(4Z,7Z,10Z,13Z,16Z)/18:1(11Z)) + Cytidine monophosphate
PG(18:1(9Z)/22:5(7Z,10Z,13Z,16Z,19Z)) + CDP-DG(22:5(4Z,7Z,10Z,13Z,16Z)/18:1(9Z)) => CL(18:1(9Z)/22:5(7Z,10Z,13Z,16Z,19Z)/22:5(4Z,7Z,10Z,13Z,16Z)/18:1(9Z)) + Cytidine monophosphate
PG(18:1(9Z)/22:5(7Z,10Z,13Z,16Z,19Z)) + CDP-DG(22:5(4Z,7Z,10Z,13Z,16Z)/18:2(9Z,12Z)) => CL(18:1(9Z)/22:5(7Z,10Z,13Z,16Z,19Z)/22:5(4Z,7Z,10Z,13Z,16Z)/18:2(9Z,12Z)) + Cytidine monophosphate
PG(18:1(9Z)/22:5(7Z,10Z,13Z,16Z,19Z)) + CDP-DG(22:5(4Z,7Z,10Z,13Z,16Z)/20:4(5Z,8Z,11Z,14Z)) => CL(18:1(9Z)/22:5(7Z,10Z,13Z,16Z,19Z)/22:5(4Z,7Z,10Z,13Z,16Z)/20:4(5Z,8Z,11Z,14Z)) + Cytidine monophosphate
PG(18:1(9Z)/22:5(7Z,10Z,13Z,16Z,19Z)) + CDP-DG(22:5(4Z,7Z,10Z,13Z,16Z)/22:5(4Z,7Z,10Z,13Z,16Z)) => CL(18:1(9Z)/22:5(7Z,10Z,13Z,16Z,19Z)/22:5(4Z,7Z,10Z,13Z,16Z)/22:5(4Z,7Z,10Z,13Z,16Z)) + Cytidine monophosphate
PG(18:1(9Z)/22:5(7Z,10Z,13Z,16Z,19Z)) + CDP-DG(22:5(4Z,7Z,10Z,13Z,16Z)/22:5(7Z,10Z,13Z,16Z,19Z)) => CL(18:1(9Z)/22:5(7Z,10Z,13Z,16Z,19Z)/22:5(4Z,7Z,10Z,13Z,16Z)/22:5(7Z,10Z,13Z,16Z,19Z)) + Cytidine monophosphate
PG(18:1(9Z)/22:5(7Z,10Z,13Z,16Z,19Z)) + CDP-DG(22:5(4Z,7Z,10Z,13Z,16Z)/22:6(4Z,7Z,10Z,13Z,16Z,19Z)) => CL(18:1(9Z)/22:5(7Z,10Z,13Z,16Z,19Z)/22:5(4Z,7Z,10Z,13Z,16Z)/22:6(4Z,7Z,10Z,13Z,16Z,19Z)) + Cytidine monophosphate
PG(18:1(9Z)/22:5(7Z,10Z,13Z,16Z,19Z)) + CDP-DG(22:5(7Z,10Z,13Z,16Z,19Z)/16:0) => CL(18:1(9Z)/22:5(7Z,10Z,13Z,16Z,19Z)/22:5(7Z,10Z,13Z,16Z,19Z)/16:0) + Cytidine monophosphate
PG(18:1(9Z)/22:5(7Z,10Z,13Z,16Z,19Z)) + CDP-DG(22:5(7Z,10Z,13Z,16Z,19Z)/16:1(9Z)) => CL(18:1(9Z)/22:5(7Z,10Z,13Z,16Z,19Z)/22:5(7Z,10Z,13Z,16Z,19Z)/16:1(9Z)) + Cytidine monophosphate
PG(18:1(9Z)/22:5(7Z,10Z,13Z,16Z,19Z)) + CDP-DG(22:5(7Z,10Z,13Z,16Z,19Z)/18:0) => CL(18:1(9Z)/22:5(7Z,10Z,13Z,16Z,19Z)/22:5(7Z,10Z,13Z,16Z,19Z)/18:0) + Cytidine monophosphate
PG(18:1(9Z)/22:5(7Z,10Z,13Z,16Z,19Z)) + CDP-DG(22:5(7Z,10Z,13Z,16Z,19Z)/18:1(11Z)) => CL(18:1(9Z)/22:5(7Z,10Z,13Z,16Z,19Z)/22:5(7Z,10Z,13Z,16Z,19Z)/18:1(11Z)) + Cytidine monophosphate
PG(18:1(9Z)/22:5(7Z,10Z,13Z,16Z,19Z)) + CDP-DG(22:5(7Z,10Z,13Z,16Z,19Z)/18:1(9Z)) => CL(18:1(9Z)/22:5(7Z,10Z,13Z,16Z,19Z)/22:5(7Z,10Z,13Z,16Z,19Z)/18:1(9Z)) + Cytidine monophosphate
PG(18:1(9Z)/22:5(7Z,10Z,13Z,16Z,19Z)) + CDP-DG(22:5(7Z,10Z,13Z,16Z,19Z)/18:2(9Z,12Z)) => CL(18:1(9Z)/22:5(7Z,10Z,13Z,16Z,19Z)/22:5(7Z,10Z,13Z,16Z,19Z)/18:2(9Z,12Z)) + Cytidine monophosphate
PG(18:1(9Z)/22:5(7Z,10Z,13Z,16Z,19Z)) + CDP-DG(22:5(7Z,10Z,13Z,16Z,19Z)/20:4(5Z,8Z,11Z,14Z)) => CL(18:1(9Z)/22:5(7Z,10Z,13Z,16Z,19Z)/22:5(7Z,10Z,13Z,16Z,19Z)/20:4(5Z,8Z,11Z,14Z)) + Cytidine monophosphate
PG(18:1(9Z)/22:5(7Z,10Z,13Z,16Z,19Z)) + CDP-DG(22:5(7Z,10Z,13Z,16Z,19Z)/22:5(4Z,7Z,10Z,13Z,16Z)) => CL(18:1(9Z)/22:5(7Z,10Z,13Z,16Z,19Z)/22:5(7Z,10Z,13Z,16Z,19Z)/22:5(4Z,7Z,10Z,13Z,16Z)) + Cytidine monophosphate
PG(18:1(9Z)/22:5(7Z,10Z,13Z,16Z,19Z)) + CDP-DG(22:5(7Z,10Z,13Z,16Z,19Z)/22:5(7Z,10Z,13Z,16Z,19Z)) => CL(18:1(9Z)/22:5(7Z,10Z,13Z,16Z,19Z)/22:5(7Z,10Z,13Z,16Z,19Z)/22:5(7Z,10Z,13Z,16Z,19Z)) + Cytidine monophosphate
PG(18:1(9Z)/22:5(7Z,10Z,13Z,16Z,19Z)) + CDP-DG(22:5(7Z,10Z,13Z,16Z,19Z)/22:6(4Z,7Z,10Z,13Z,16Z,19Z)) => CL(18:1(9Z)/22:5(7Z,10Z,13Z,16Z,19Z)/22:5(7Z,10Z,13Z,16Z,19Z)/22:6(4Z,7Z,10Z,13Z,16Z,19Z)) + Cytidine monophosphate
PG(18:1(9Z)/22:5(7Z,10Z,13Z,16Z,19Z)) + CDP-DG(22:6(4Z,7Z,10Z,13Z,16Z,19Z)/18:1(11Z)) => CL(18:1(9Z)/22:5(7Z,10Z,13Z,16Z,19Z)/22:6(4Z,7Z,10Z,13Z,16Z,19Z)/18:1(11Z)) + Cytidine monophosphate
PG(18:1(9Z)/22:5(7Z,10Z,13Z,16Z,19Z)) + CDP-DG(22:6(4Z,7Z,10Z,13Z,16Z,19Z)/18:1(9Z)) => CL(18:1(9Z)/22:5(7Z,10Z,13Z,16Z,19Z)/22:6(4Z,7Z,10Z,13Z,16Z,19Z)/18:1(9Z)) + Cytidine monophosphate
PG(18:1(9Z)/22:5(7Z,10Z,13Z,16Z,19Z)) + CDP-DG(22:6(4Z,7Z,10Z,13Z,16Z,19Z)/22:5(4Z,7Z,10Z,13Z,16Z)) => CL(18:1(9Z)/22:5(7Z,10Z,13Z,16Z,19Z)/22:6(4Z,7Z,10Z,13Z,16Z,19Z)/22:5(4Z,7Z,10Z,13Z,16Z)) + Cytidine monophosphate
PG(18:1(9Z)/22:5(7Z,10Z,13Z,16Z,19Z)) + CDP-DG(22:6(4Z,7Z,10Z,13Z,16Z,19Z)/22:5(7Z,10Z,13Z,16Z,19Z)) => CL(18:1(9Z)/22:5(7Z,10Z,13Z,16Z,19Z)/22:6(4Z,7Z,10Z,13Z,16Z,19Z)/22:5(7Z,10Z,13Z,16Z,19Z)) + Cytidine monophosphate
PG(18:1(9Z)/22:5(7Z,10Z,13Z,16Z,19Z)) + CDP-DG(22:6(4Z,7Z,10Z,13Z,16Z,19Z)/22:6(4Z,7Z,10Z,13Z,16Z,19Z)) => CL(18:1(9Z)/22:5(7Z,10Z,13Z,16Z,19Z)/22:6(4Z,7Z,10Z,13Z,16Z,19Z)/22:6(4Z,7Z,10Z,13Z,16Z,19Z)) + Cytidine monophosphate
PG(18:1(9Z)/22:6(4Z,7Z,10Z,13Z,16Z,19Z)) + CDP-DG(18:1(9Z)/22:6(4Z,7Z,10Z,13Z,16Z,19Z)) => CL(18:1(9Z)/22:6(4Z,7Z,10Z,13Z,16Z,19Z)/18:1(9Z)/22:6(4Z,7Z,10Z,13Z,16Z,19Z)) + Cytidine monophosphate
PG(18:1(9Z)/22:6(4Z,7Z,10Z,13Z,16Z,19Z)) + CDP-DG(18:2(9Z,12Z)/18:1(11Z)) => CL(18:1(9Z)/22:6(4Z,7Z,10Z,13Z,16Z,19Z)/18:2(9Z,12Z)/18:1(11Z)) + Cytidine monophosphate
PG(18:1(9Z)/22:6(4Z,7Z,10Z,13Z,16Z,19Z)) + CDP-DG(18:2(9Z,12Z)/18:1(9Z)) => CL(18:1(9Z)/22:6(4Z,7Z,10Z,13Z,16Z,19Z)/18:2(9Z,12Z)/18:1(9Z)) + Cytidine monophosphate
PG(18:1(9Z)/22:6(4Z,7Z,10Z,13Z,16Z,19Z)) + CDP-DG(18:2(9Z,12Z)/18:2(9Z,12Z)) => CL(18:1(9Z)/22:6(4Z,7Z,10Z,13Z,16Z,19Z)/18:2(9Z,12Z)/18:2(9Z,12Z)) + Cytidine monophosphate
PG(18:1(9Z)/22:6(4Z,7Z,10Z,13Z,16Z,19Z)) + CDP-DG(18:2(9Z,12Z)/22:6(4Z,7Z,10Z,13Z,16Z,19Z)) => CL(18:1(9Z)/22:6(4Z,7Z,10Z,13Z,16Z,19Z)/18:2(9Z,12Z)/22:6(4Z,7Z,10Z,13Z,16Z,19Z)) + Cytidine monophosphate
PG(18:1(9Z)/22:6(4Z,7Z,10Z,13Z,16Z,19Z)) + CDP-DG(20:4(5Z,8Z,11Z,14Z)/18:1(11Z)) => CL(18:1(9Z)/22:6(4Z,7Z,10Z,13Z,16Z,19Z)/20:4(5Z,8Z,11Z,14Z)/18:1(11Z)) + Cytidine monophosphate
PG(18:1(9Z)/22:6(4Z,7Z,10Z,13Z,16Z,19Z)) + CDP-DG(20:4(5Z,8Z,11Z,14Z)/18:1(9Z)) => CL(18:1(9Z)/22:6(4Z,7Z,10Z,13Z,16Z,19Z)/20:4(5Z,8Z,11Z,14Z)/18:1(9Z)) + Cytidine monophosphate
PG(18:1(9Z)/22:6(4Z,7Z,10Z,13Z,16Z,19Z)) + CDP-DG(20:4(5Z,8Z,11Z,14Z)/20:4(5Z,8Z,11Z,14Z)) => CL(18:1(9Z)/22:6(4Z,7Z,10Z,13Z,16Z,19Z)/20:4(5Z,8Z,11Z,14Z)/20:4(5Z,8Z,11Z,14Z)) + Cytidine monophosphate
PG(18:1(9Z)/22:6(4Z,7Z,10Z,13Z,16Z,19Z)) + CDP-DG(20:4(5Z,8Z,11Z,14Z)/22:6(4Z,7Z,10Z,13Z,16Z,19Z)) => CL(18:1(9Z)/22:6(4Z,7Z,10Z,13Z,16Z,19Z)/20:4(5Z,8Z,11Z,14Z)/22:6(4Z,7Z,10Z,13Z,16Z,19Z)) + Cytidine monophosphate
PG(18:1(9Z)/22:6(4Z,7Z,10Z,13Z,16Z,19Z)) + CDP-DG(22:5(4Z,7Z,10Z,13Z,16Z)/18:1(11Z)) => CL(18:1(9Z)/22:6(4Z,7Z,10Z,13Z,16Z,19Z)/22:5(4Z,7Z,10Z,13Z,16Z)/18:1(11Z)) + Cytidine monophosphate
PG(18:1(9Z)/22:6(4Z,7Z,10Z,13Z,16Z,19Z)) + CDP-DG(22:5(4Z,7Z,10Z,13Z,16Z)/18:1(9Z)) => CL(18:1(9Z)/22:6(4Z,7Z,10Z,13Z,16Z,19Z)/22:5(4Z,7Z,10Z,13Z,16Z)/18:1(9Z)) + Cytidine monophosphate
PG(18:1(9Z)/22:6(4Z,7Z,10Z,13Z,16Z,19Z)) + CDP-DG(22:5(4Z,7Z,10Z,13Z,16Z)/22:5(4Z,7Z,10Z,13Z,16Z)) => CL(18:1(9Z)/22:6(4Z,7Z,10Z,13Z,16Z,19Z)/22:5(4Z,7Z,10Z,13Z,16Z)/22:5(4Z,7Z,10Z,13Z,16Z)) + Cytidine monophosphate
PG(18:1(9Z)/22:6(4Z,7Z,10Z,13Z,16Z,19Z)) + CDP-DG(22:5(4Z,7Z,10Z,13Z,16Z)/22:5(7Z,10Z,13Z,16Z,19Z)) => CL(18:1(9Z)/22:6(4Z,7Z,10Z,13Z,16Z,19Z)/22:5(4Z,7Z,10Z,13Z,16Z)/22:5(7Z,10Z,13Z,16Z,19Z)) + Cytidine monophosphate
PG(18:1(9Z)/22:6(4Z,7Z,10Z,13Z,16Z,19Z)) + CDP-DG(22:5(4Z,7Z,10Z,13Z,16Z)/22:6(4Z,7Z,10Z,13Z,16Z,19Z)) => CL(18:1(9Z)/22:6(4Z,7Z,10Z,13Z,16Z,19Z)/22:5(4Z,7Z,10Z,13Z,16Z)/22:6(4Z,7Z,10Z,13Z,16Z,19Z)) + Cytidine monophosphate
PG(18:1(9Z)/22:6(4Z,7Z,10Z,13Z,16Z,19Z)) + CDP-DG(22:5(7Z,10Z,13Z,16Z,19Z)/18:1(11Z)) => CL(18:1(9Z)/22:6(4Z,7Z,10Z,13Z,16Z,19Z)/22:5(7Z,10Z,13Z,16Z,19Z)/18:1(11Z)) + Cytidine monophosphate
PG(18:1(9Z)/22:6(4Z,7Z,10Z,13Z,16Z,19Z)) + CDP-DG(22:5(7Z,10Z,13Z,16Z,19Z)/18:1(9Z)) => CL(18:1(9Z)/22:6(4Z,7Z,10Z,13Z,16Z,19Z)/22:5(7Z,10Z,13Z,16Z,19Z)/18:1(9Z)) + Cytidine monophosphate
PG(18:1(9Z)/22:6(4Z,7Z,10Z,13Z,16Z,19Z)) + CDP-DG(22:5(7Z,10Z,13Z,16Z,19Z)/22:5(4Z,7Z,10Z,13Z,16Z)) => CL(18:1(9Z)/22:6(4Z,7Z,10Z,13Z,16Z,19Z)/22:5(7Z,10Z,13Z,16Z,19Z)/22:5(4Z,7Z,10Z,13Z,16Z)) + Cytidine monophosphate
PG(18:1(9Z)/22:6(4Z,7Z,10Z,13Z,16Z,19Z)) + CDP-DG(22:5(7Z,10Z,13Z,16Z,19Z)/22:5(7Z,10Z,13Z,16Z,19Z)) => CL(18:1(9Z)/22:6(4Z,7Z,10Z,13Z,16Z,19Z)/22:5(7Z,10Z,13Z,16Z,19Z)/22:5(7Z,10Z,13Z,16Z,19Z)) + Cytidine monophosphate
PG(18:1(9Z)/22:6(4Z,7Z,10Z,13Z,16Z,19Z)) + CDP-DG(22:5(7Z,10Z,13Z,16Z,19Z)/22:6(4Z,7Z,10Z,13Z,16Z,19Z)) => CL(18:1(9Z)/22:6(4Z,7Z,10Z,13Z,16Z,19Z)/22:5(7Z,10Z,13Z,16Z,19Z)/22:6(4Z,7Z,10Z,13Z,16Z,19Z)) + Cytidine monophosphate
PG(18:1(9Z)/22:6(4Z,7Z,10Z,13Z,16Z,19Z)) + CDP-DG(22:6(4Z,7Z,10Z,13Z,16Z,19Z)/16:0) => CL(18:1(9Z)/22:6(4Z,7Z,10Z,13Z,16Z,19Z)/22:6(4Z,7Z,10Z,13Z,16Z,19Z)/16:0) + Cytidine monophosphate
PG(18:1(9Z)/22:6(4Z,7Z,10Z,13Z,16Z,19Z)) + CDP-DG(22:6(4Z,7Z,10Z,13Z,16Z,19Z)/16:1(9Z)) => CL(18:1(9Z)/22:6(4Z,7Z,10Z,13Z,16Z,19Z)/22:6(4Z,7Z,10Z,13Z,16Z,19Z)/16:1(9Z)) + Cytidine monophosphate
PG(18:1(9Z)/22:6(4Z,7Z,10Z,13Z,16Z,19Z)) + CDP-DG(22:6(4Z,7Z,10Z,13Z,16Z,19Z)/18:0) => CL(18:1(9Z)/22:6(4Z,7Z,10Z,13Z,16Z,19Z)/22:6(4Z,7Z,10Z,13Z,16Z,19Z)/18:0) + Cytidine monophosphate
PG(18:1(9Z)/22:6(4Z,7Z,10Z,13Z,16Z,19Z)) + CDP-DG(22:6(4Z,7Z,10Z,13Z,16Z,19Z)/18:1(11Z)) => CL(18:1(9Z)/22:6(4Z,7Z,10Z,13Z,16Z,19Z)/22:6(4Z,7Z,10Z,13Z,16Z,19Z)/18:1(11Z)) + Cytidine monophosphate
PG(18:1(9Z)/22:6(4Z,7Z,10Z,13Z,16Z,19Z)) + CDP-DG(22:6(4Z,7Z,10Z,13Z,16Z,19Z)/18:1(9Z)) => CL(18:1(9Z)/22:6(4Z,7Z,10Z,13Z,16Z,19Z)/22:6(4Z,7Z,10Z,13Z,16Z,19Z)/18:1(9Z)) + Cytidine monophosphate
PG(18:1(9Z)/22:6(4Z,7Z,10Z,13Z,16Z,19Z)) + CDP-DG(22:6(4Z,7Z,10Z,13Z,16Z,19Z)/18:2(9Z,12Z)) => CL(18:1(9Z)/22:6(4Z,7Z,10Z,13Z,16Z,19Z)/22:6(4Z,7Z,10Z,13Z,16Z,19Z)/18:2(9Z,12Z)) + Cytidine monophosphate
PG(18:1(9Z)/22:6(4Z,7Z,10Z,13Z,16Z,19Z)) + CDP-DG(22:6(4Z,7Z,10Z,13Z,16Z,19Z)/20:4(5Z,8Z,11Z,14Z)) => CL(18:1(9Z)/22:6(4Z,7Z,10Z,13Z,16Z,19Z)/22:6(4Z,7Z,10Z,13Z,16Z,19Z)/20:4(5Z,8Z,11Z,14Z)) + Cytidine monophosphate
PG(18:1(9Z)/22:6(4Z,7Z,10Z,13Z,16Z,19Z)) + CDP-DG(22:6(4Z,7Z,10Z,13Z,16Z,19Z)/22:5(4Z,7Z,10Z,13Z,16Z)) => CL(18:1(9Z)/22:6(4Z,7Z,10Z,13Z,16Z,19Z)/22:6(4Z,7Z,10Z,13Z,16Z,19Z)/22:5(4Z,7Z,10Z,13Z,16Z)) + Cytidine monophosphate
PG(18:1(9Z)/22:6(4Z,7Z,10Z,13Z,16Z,19Z)) + CDP-DG(22:6(4Z,7Z,10Z,13Z,16Z,19Z)/22:5(7Z,10Z,13Z,16Z,19Z)) => CL(18:1(9Z)/22:6(4Z,7Z,10Z,13Z,16Z,19Z)/22:6(4Z,7Z,10Z,13Z,16Z,19Z)/22:5(7Z,10Z,13Z,16Z,19Z)) + Cytidine monophosphate
PG(18:1(9Z)/22:6(4Z,7Z,10Z,13Z,16Z,19Z)) + CDP-DG(22:6(4Z,7Z,10Z,13Z,16Z,19Z)/22:6(4Z,7Z,10Z,13Z,16Z,19Z)) => CL(18:1(9Z)/22:6(4Z,7Z,10Z,13Z,16Z,19Z)/22:6(4Z,7Z,10Z,13Z,16Z,19Z)/22:6(4Z,7Z,10Z,13Z,16Z,19Z)) + Cytidine monophosphate
PG(18:2(9Z,12Z)/16:0) + CDP-DG(18:2(9Z,12Z)/16:0) => CL(18:2(9Z,12Z)/16:0/18:2(9Z,12Z)/16:0) + Cytidine monophosphate
PG(18:2(9Z,12Z)/16:0) + CDP-DG(18:2(9Z,12Z)/16:1(9Z)) => CL(18:2(9Z,12Z)/16:0/18:2(9Z,12Z)/16:1(9Z)) + Cytidine monophosphate
PG(18:2(9Z,12Z)/16:0) + CDP-DG(18:2(9Z,12Z)/18:0) => CL(18:2(9Z,12Z)/16:0/18:2(9Z,12Z)/18:0) + Cytidine monophosphate
PG(18:2(9Z,12Z)/16:0) + CDP-DG(18:2(9Z,12Z)/18:1(11Z)) => CL(18:2(9Z,12Z)/16:0/18:2(9Z,12Z)/18:1(11Z)) + Cytidine monophosphate
PG(18:2(9Z,12Z)/16:0) + CDP-DG(18:2(9Z,12Z)/18:1(9Z)) => CL(18:2(9Z,12Z)/16:0/18:2(9Z,12Z)/18:1(9Z)) + Cytidine monophosphate
PG(18:2(9Z,12Z)/16:0) + CDP-DG(18:2(9Z,12Z)/18:2(9Z,12Z)) => CL(18:2(9Z,12Z)/16:0/18:2(9Z,12Z)/18:2(9Z,12Z)) + Cytidine monophosphate
PG(18:2(9Z,12Z)/16:0) + CDP-DG(18:2(9Z,12Z)/20:4(5Z,8Z,11Z,14Z)) => CL(18:2(9Z,12Z)/16:0/18:2(9Z,12Z)/20:4(5Z,8Z,11Z,14Z)) + Cytidine monophosphate
PG(18:2(9Z,12Z)/16:0) + CDP-DG(18:2(9Z,12Z)/22:5(4Z,7Z,10Z,13Z,16Z)) => CL(18:2(9Z,12Z)/16:0/18:2(9Z,12Z)/22:5(4Z,7Z,10Z,13Z,16Z)) + Cytidine monophosphate
PG(18:2(9Z,12Z)/16:0) + CDP-DG(18:2(9Z,12Z)/22:5(7Z,10Z,13Z,16Z,19Z)) => CL(18:2(9Z,12Z)/16:0/18:2(9Z,12Z)/22:5(7Z,10Z,13Z,16Z,19Z)) + Cytidine monophosphate
PG(18:2(9Z,12Z)/16:0) + CDP-DG(18:2(9Z,12Z)/22:6(4Z,7Z,10Z,13Z,16Z,19Z)) => CL(18:2(9Z,12Z)/16:0/18:2(9Z,12Z)/22:6(4Z,7Z,10Z,13Z,16Z,19Z)) + Cytidine monophosphate
PG(18:2(9Z,12Z)/16:0) + CDP-DG(20:4(5Z,8Z,11Z,14Z)/16:0) => CL(18:2(9Z,12Z)/16:0/20:4(5Z,8Z,11Z,14Z)/16:0) + Cytidine monophosphate
PG(18:2(9Z,12Z)/16:0) + CDP-DG(20:4(5Z,8Z,11Z,14Z)/18:2(9Z,12Z)) => CL(18:2(9Z,12Z)/16:0/20:4(5Z,8Z,11Z,14Z)/18:2(9Z,12Z)) + Cytidine monophosphate
PG(18:2(9Z,12Z)/16:0) + CDP-DG(20:4(5Z,8Z,11Z,14Z)/20:4(5Z,8Z,11Z,14Z)) => CL(18:2(9Z,12Z)/16:0/20:4(5Z,8Z,11Z,14Z)/20:4(5Z,8Z,11Z,14Z)) + Cytidine monophosphate
PG(18:2(9Z,12Z)/16:0) + CDP-DG(22:5(4Z,7Z,10Z,13Z,16Z)/16:0) => CL(18:2(9Z,12Z)/16:0/22:5(4Z,7Z,10Z,13Z,16Z)/16:0) + Cytidine monophosphate
PG(18:2(9Z,12Z)/16:0) + CDP-DG(22:5(4Z,7Z,10Z,13Z,16Z)/18:2(9Z,12Z)) => CL(18:2(9Z,12Z)/16:0/22:5(4Z,7Z,10Z,13Z,16Z)/18:2(9Z,12Z)) + Cytidine monophosphate
PG(18:2(9Z,12Z)/16:0) + CDP-DG(22:5(4Z,7Z,10Z,13Z,16Z)/22:5(4Z,7Z,10Z,13Z,16Z)) => CL(18:2(9Z,12Z)/16:0/22:5(4Z,7Z,10Z,13Z,16Z)/22:5(4Z,7Z,10Z,13Z,16Z)) + Cytidine monophosphate
PG(18:2(9Z,12Z)/16:0) + CDP-DG(22:5(4Z,7Z,10Z,13Z,16Z)/22:5(7Z,10Z,13Z,16Z,19Z)) => CL(18:2(9Z,12Z)/16:0/22:5(4Z,7Z,10Z,13Z,16Z)/22:5(7Z,10Z,13Z,16Z,19Z)) + Cytidine monophosphate
PG(18:2(9Z,12Z)/16:0) + CDP-DG(22:5(7Z,10Z,13Z,16Z,19Z)/16:0) => CL(18:2(9Z,12Z)/16:0/22:5(7Z,10Z,13Z,16Z,19Z)/16:0) + Cytidine monophosphate
PG(18:2(9Z,12Z)/16:0) + CDP-DG(22:5(7Z,10Z,13Z,16Z,19Z)/18:2(9Z,12Z)) => CL(18:2(9Z,12Z)/16:0/22:5(7Z,10Z,13Z,16Z,19Z)/18:2(9Z,12Z)) + Cytidine monophosphate
PG(18:2(9Z,12Z)/16:0) + CDP-DG(22:5(7Z,10Z,13Z,16Z,19Z)/22:5(4Z,7Z,10Z,13Z,16Z)) => CL(18:2(9Z,12Z)/16:0/22:5(7Z,10Z,13Z,16Z,19Z)/22:5(4Z,7Z,10Z,13Z,16Z)) + Cytidine monophosphate
PG(18:2(9Z,12Z)/16:0) + CDP-DG(22:5(7Z,10Z,13Z,16Z,19Z)/22:5(7Z,10Z,13Z,16Z,19Z)) => CL(18:2(9Z,12Z)/16:0/22:5(7Z,10Z,13Z,16Z,19Z)/22:5(7Z,10Z,13Z,16Z,19Z)) + Cytidine monophosphate
PG(18:2(9Z,12Z)/16:0) + CDP-DG(22:6(4Z,7Z,10Z,13Z,16Z,19Z)/16:0) => CL(18:2(9Z,12Z)/16:0/22:6(4Z,7Z,10Z,13Z,16Z,19Z)/16:0) + Cytidine monophosphate
PG(18:2(9Z,12Z)/16:0) + CDP-DG(22:6(4Z,7Z,10Z,13Z,16Z,19Z)/18:2(9Z,12Z)) => CL(18:2(9Z,12Z)/16:0/22:6(4Z,7Z,10Z,13Z,16Z,19Z)/18:2(9Z,12Z)) + Cytidine monophosphate
PG(18:2(9Z,12Z)/16:0) + CDP-DG(22:6(4Z,7Z,10Z,13Z,16Z,19Z)/22:6(4Z,7Z,10Z,13Z,16Z,19Z)) => CL(18:2(9Z,12Z)/16:0/22:6(4Z,7Z,10Z,13Z,16Z,19Z)/22:6(4Z,7Z,10Z,13Z,16Z,19Z)) + Cytidine monophosphate
PG(18:2(9Z,12Z)/16:1(9Z)) + CDP-DG(18:2(9Z,12Z)/16:1(9Z)) => CL(18:2(9Z,12Z)/16:1(9Z)/18:2(9Z,12Z)/16:1(9Z)) + Cytidine monophosphate
PG(18:2(9Z,12Z)/16:1(9Z)) + CDP-DG(18:2(9Z,12Z)/18:1(11Z)) => CL(18:2(9Z,12Z)/16:1(9Z)/18:2(9Z,12Z)/18:1(11Z)) + Cytidine monophosphate
PG(18:2(9Z,12Z)/16:1(9Z)) + CDP-DG(18:2(9Z,12Z)/18:1(9Z)) => CL(18:2(9Z,12Z)/16:1(9Z)/18:2(9Z,12Z)/18:1(9Z)) + Cytidine monophosphate
PG(18:2(9Z,12Z)/16:1(9Z)) + CDP-DG(18:2(9Z,12Z)/18:2(9Z,12Z)) => CL(18:2(9Z,12Z)/16:1(9Z)/18:2(9Z,12Z)/18:2(9Z,12Z)) + Cytidine monophosphate
PG(18:2(9Z,12Z)/16:1(9Z)) + CDP-DG(18:2(9Z,12Z)/20:4(5Z,8Z,11Z,14Z)) => CL(18:2(9Z,12Z)/16:1(9Z)/18:2(9Z,12Z)/20:4(5Z,8Z,11Z,14Z)) + Cytidine monophosphate
PG(18:2(9Z,12Z)/16:1(9Z)) + CDP-DG(18:2(9Z,12Z)/22:5(4Z,7Z,10Z,13Z,16Z)) => CL(18:2(9Z,12Z)/16:1(9Z)/18:2(9Z,12Z)/22:5(4Z,7Z,10Z,13Z,16Z)) + Cytidine monophosphate
PG(18:2(9Z,12Z)/16:1(9Z)) + CDP-DG(18:2(9Z,12Z)/22:5(7Z,10Z,13Z,16Z,19Z)) => CL(18:2(9Z,12Z)/16:1(9Z)/18:2(9Z,12Z)/22:5(7Z,10Z,13Z,16Z,19Z)) + Cytidine monophosphate
PG(18:2(9Z,12Z)/16:1(9Z)) + CDP-DG(18:2(9Z,12Z)/22:6(4Z,7Z,10Z,13Z,16Z,19Z)) => CL(18:2(9Z,12Z)/16:1(9Z)/18:2(9Z,12Z)/22:6(4Z,7Z,10Z,13Z,16Z,19Z)) + Cytidine monophosphate
PG(18:2(9Z,12Z)/16:1(9Z)) + CDP-DG(20:4(5Z,8Z,11Z,14Z)/16:1(9Z)) => CL(18:2(9Z,12Z)/16:1(9Z)/20:4(5Z,8Z,11Z,14Z)/16:1(9Z)) + Cytidine monophosphate
PG(18:2(9Z,12Z)/16:1(9Z)) + CDP-DG(20:4(5Z,8Z,11Z,14Z)/18:2(9Z,12Z)) => CL(18:2(9Z,12Z)/16:1(9Z)/20:4(5Z,8Z,11Z,14Z)/18:2(9Z,12Z)) + Cytidine monophosphate
PG(18:2(9Z,12Z)/16:1(9Z)) + CDP-DG(20:4(5Z,8Z,11Z,14Z)/20:4(5Z,8Z,11Z,14Z)) => CL(18:2(9Z,12Z)/16:1(9Z)/20:4(5Z,8Z,11Z,14Z)/20:4(5Z,8Z,11Z,14Z)) + Cytidine monophosphate
PG(18:2(9Z,12Z)/16:1(9Z)) + CDP-DG(22:5(4Z,7Z,10Z,13Z,16Z)/16:1(9Z)) => CL(18:2(9Z,12Z)/16:1(9Z)/22:5(4Z,7Z,10Z,13Z,16Z)/16:1(9Z)) + Cytidine monophosphate
PG(18:2(9Z,12Z)/16:1(9Z)) + CDP-DG(22:5(4Z,7Z,10Z,13Z,16Z)/18:2(9Z,12Z)) => CL(18:2(9Z,12Z)/16:1(9Z)/22:5(4Z,7Z,10Z,13Z,16Z)/18:2(9Z,12Z)) + Cytidine monophosphate
PG(18:2(9Z,12Z)/16:1(9Z)) + CDP-DG(22:5(4Z,7Z,10Z,13Z,16Z)/22:5(4Z,7Z,10Z,13Z,16Z)) => CL(18:2(9Z,12Z)/16:1(9Z)/22:5(4Z,7Z,10Z,13Z,16Z)/22:5(4Z,7Z,10Z,13Z,16Z)) + Cytidine monophosphate
PG(18:2(9Z,12Z)/16:1(9Z)) + CDP-DG(22:5(4Z,7Z,10Z,13Z,16Z)/22:5(7Z,10Z,13Z,16Z,19Z)) => CL(18:2(9Z,12Z)/16:1(9Z)/22:5(4Z,7Z,10Z,13Z,16Z)/22:5(7Z,10Z,13Z,16Z,19Z)) + Cytidine monophosphate
PG(18:2(9Z,12Z)/16:1(9Z)) + CDP-DG(22:5(7Z,10Z,13Z,16Z,19Z)/16:1(9Z)) => CL(18:2(9Z,12Z)/16:1(9Z)/22:5(7Z,10Z,13Z,16Z,19Z)/16:1(9Z)) + Cytidine monophosphate
PG(18:2(9Z,12Z)/16:1(9Z)) + CDP-DG(22:5(7Z,10Z,13Z,16Z,19Z)/18:2(9Z,12Z)) => CL(18:2(9Z,12Z)/16:1(9Z)/22:5(7Z,10Z,13Z,16Z,19Z)/18:2(9Z,12Z)) + Cytidine monophosphate
PG(18:2(9Z,12Z)/16:1(9Z)) + CDP-DG(22:5(7Z,10Z,13Z,16Z,19Z)/22:5(4Z,7Z,10Z,13Z,16Z)) => CL(18:2(9Z,12Z)/16:1(9Z)/22:5(7Z,10Z,13Z,16Z,19Z)/22:5(4Z,7Z,10Z,13Z,16Z)) + Cytidine monophosphate
PG(18:2(9Z,12Z)/16:1(9Z)) + CDP-DG(22:5(7Z,10Z,13Z,16Z,19Z)/22:5(7Z,10Z,13Z,16Z,19Z)) => CL(18:2(9Z,12Z)/16:1(9Z)/22:5(7Z,10Z,13Z,16Z,19Z)/22:5(7Z,10Z,13Z,16Z,19Z)) + Cytidine monophosphate
PG(18:2(9Z,12Z)/16:1(9Z)) + CDP-DG(22:6(4Z,7Z,10Z,13Z,16Z,19Z)/16:1(9Z)) => CL(18:2(9Z,12Z)/16:1(9Z)/22:6(4Z,7Z,10Z,13Z,16Z,19Z)/16:1(9Z)) + Cytidine monophosphate
PG(18:2(9Z,12Z)/16:1(9Z)) + CDP-DG(22:6(4Z,7Z,10Z,13Z,16Z,19Z)/18:2(9Z,12Z)) => CL(18:2(9Z,12Z)/16:1(9Z)/22:6(4Z,7Z,10Z,13Z,16Z,19Z)/18:2(9Z,12Z)) + Cytidine monophosphate
PG(18:2(9Z,12Z)/16:1(9Z)) + CDP-DG(22:6(4Z,7Z,10Z,13Z,16Z,19Z)/22:6(4Z,7Z,10Z,13Z,16Z,19Z)) => CL(18:2(9Z,12Z)/16:1(9Z)/22:6(4Z,7Z,10Z,13Z,16Z,19Z)/22:6(4Z,7Z,10Z,13Z,16Z,19Z)) + Cytidine monophosphate
PG(18:2(9Z,12Z)/18:0) + CDP-DG(18:2(9Z,12Z)/16:1(9Z)) => CL(18:2(9Z,12Z)/18:0/18:2(9Z,12Z)/16:1(9Z)) + Cytidine monophosphate
PG(18:2(9Z,12Z)/18:0) + CDP-DG(18:2(9Z,12Z)/18:0) => CL(18:2(9Z,12Z)/18:0/18:2(9Z,12Z)/18:0) + Cytidine monophosphate
PG(18:2(9Z,12Z)/18:0) + CDP-DG(18:2(9Z,12Z)/18:1(11Z)) => CL(18:2(9Z,12Z)/18:0/18:2(9Z,12Z)/18:1(11Z)) + Cytidine monophosphate
PG(18:2(9Z,12Z)/18:0) + CDP-DG(18:2(9Z,12Z)/18:1(9Z)) => CL(18:2(9Z,12Z)/18:0/18:2(9Z,12Z)/18:1(9Z)) + Cytidine monophosphate
PG(18:2(9Z,12Z)/18:0) + CDP-DG(18:2(9Z,12Z)/18:2(9Z,12Z)) => CL(18:2(9Z,12Z)/18:0/18:2(9Z,12Z)/18:2(9Z,12Z)) + Cytidine monophosphate
PG(18:2(9Z,12Z)/18:0) + CDP-DG(18:2(9Z,12Z)/20:4(5Z,8Z,11Z,14Z)) => CL(18:2(9Z,12Z)/18:0/18:2(9Z,12Z)/20:4(5Z,8Z,11Z,14Z)) + Cytidine monophosphate
PG(18:2(9Z,12Z)/18:0) + CDP-DG(18:2(9Z,12Z)/22:5(4Z,7Z,10Z,13Z,16Z)) => CL(18:2(9Z,12Z)/18:0/18:2(9Z,12Z)/22:5(4Z,7Z,10Z,13Z,16Z)) + Cytidine monophosphate
PG(18:2(9Z,12Z)/18:0) + CDP-DG(18:2(9Z,12Z)/22:5(7Z,10Z,13Z,16Z,19Z)) => CL(18:2(9Z,12Z)/18:0/18:2(9Z,12Z)/22:5(7Z,10Z,13Z,16Z,19Z)) + Cytidine monophosphate
PG(18:2(9Z,12Z)/18:0) + CDP-DG(18:2(9Z,12Z)/22:6(4Z,7Z,10Z,13Z,16Z,19Z)) => CL(18:2(9Z,12Z)/18:0/18:2(9Z,12Z)/22:6(4Z,7Z,10Z,13Z,16Z,19Z)) + Cytidine monophosphate
PG(18:2(9Z,12Z)/18:0) + CDP-DG(20:4(5Z,8Z,11Z,14Z)/18:0) => CL(18:2(9Z,12Z)/18:0/20:4(5Z,8Z,11Z,14Z)/18:0) + Cytidine monophosphate
PG(18:2(9Z,12Z)/18:0) + CDP-DG(20:4(5Z,8Z,11Z,14Z)/18:2(9Z,12Z)) => CL(18:2(9Z,12Z)/18:0/20:4(5Z,8Z,11Z,14Z)/18:2(9Z,12Z)) + Cytidine monophosphate
PG(18:2(9Z,12Z)/18:0) + CDP-DG(20:4(5Z,8Z,11Z,14Z)/20:4(5Z,8Z,11Z,14Z)) => CL(18:2(9Z,12Z)/18:0/20:4(5Z,8Z,11Z,14Z)/20:4(5Z,8Z,11Z,14Z)) + Cytidine monophosphate
PG(18:2(9Z,12Z)/18:0) + CDP-DG(22:5(4Z,7Z,10Z,13Z,16Z)/18:0) => CL(18:2(9Z,12Z)/18:0/22:5(4Z,7Z,10Z,13Z,16Z)/18:0) + Cytidine monophosphate
PG(18:2(9Z,12Z)/18:0) + CDP-DG(22:5(4Z,7Z,10Z,13Z,16Z)/18:2(9Z,12Z)) => CL(18:2(9Z,12Z)/18:0/22:5(4Z,7Z,10Z,13Z,16Z)/18:2(9Z,12Z)) + Cytidine monophosphate
PG(18:2(9Z,12Z)/18:0) + CDP-DG(22:5(4Z,7Z,10Z,13Z,16Z)/22:5(4Z,7Z,10Z,13Z,16Z)) => CL(18:2(9Z,12Z)/18:0/22:5(4Z,7Z,10Z,13Z,16Z)/22:5(4Z,7Z,10Z,13Z,16Z)) + Cytidine monophosphate
PG(18:2(9Z,12Z)/18:0) + CDP-DG(22:5(4Z,7Z,10Z,13Z,16Z)/22:5(7Z,10Z,13Z,16Z,19Z)) => CL(18:2(9Z,12Z)/18:0/22:5(4Z,7Z,10Z,13Z,16Z)/22:5(7Z,10Z,13Z,16Z,19Z)) + Cytidine monophosphate
PG(18:2(9Z,12Z)/18:0) + CDP-DG(22:5(7Z,10Z,13Z,16Z,19Z)/18:0) => CL(18:2(9Z,12Z)/18:0/22:5(7Z,10Z,13Z,16Z,19Z)/18:0) + Cytidine monophosphate
PG(18:2(9Z,12Z)/18:0) + CDP-DG(22:5(7Z,10Z,13Z,16Z,19Z)/18:2(9Z,12Z)) => CL(18:2(9Z,12Z)/18:0/22:5(7Z,10Z,13Z,16Z,19Z)/18:2(9Z,12Z)) + Cytidine monophosphate
PG(18:2(9Z,12Z)/18:0) + CDP-DG(22:5(7Z,10Z,13Z,16Z,19Z)/22:5(4Z,7Z,10Z,13Z,16Z)) => CL(18:2(9Z,12Z)/18:0/22:5(7Z,10Z,13Z,16Z,19Z)/22:5(4Z,7Z,10Z,13Z,16Z)) + Cytidine monophosphate
PG(18:2(9Z,12Z)/18:0) + CDP-DG(22:5(7Z,10Z,13Z,16Z,19Z)/22:5(7Z,10Z,13Z,16Z,19Z)) => CL(18:2(9Z,12Z)/18:0/22:5(7Z,10Z,13Z,16Z,19Z)/22:5(7Z,10Z,13Z,16Z,19Z)) + Cytidine monophosphate
PG(18:2(9Z,12Z)/18:0) + CDP-DG(22:6(4Z,7Z,10Z,13Z,16Z,19Z)/18:0) => CL(18:2(9Z,12Z)/18:0/22:6(4Z,7Z,10Z,13Z,16Z,19Z)/18:0) + Cytidine monophosphate